Fructose and mannose metabolism in Enterococcus faecalis B3042
Subsystem of AGORA2 Enterococcus faecalis B3042, a genome-scale metabolic model of Enterococcus faecalis B3042, version 2.01. It holds 11 reactions and 9 genes.

reaction | equation | compartment | EC | gene rule | PMID
D-Fructose 1-Phosphate D-Glyceraldehyde-3-Phosphate-Lyase | D-Fructose 1-phosphate ⇌ Dihydroxyacetone phosphate + D-Glyceraldehyde | cytosol | 4.1.2.13 | SAE_RS11355 | -
Rhamnulose-1-phosphate aldolase | L-Rhamnulose 1-phosphate ⇌ Dihydroxyacetone phosphate + (S)-lactaldehyde | cytosol | 4.1.2.19 | SAE_RS07770 | -
Hexokinase (D-Mannose:ATP) | ATP + D-Mannose → ADP + H+ + D-Mannose 6-phosphate | cytosol | 2.7.1.1, 2.7.1.7 | - | -
Mannose-6-Phosphate Isomerase | D-Mannose 6-phosphate ⇌ D-Fructose 6-phosphate | cytosol | 5.3.1.8 | SAE_RS17420 | -
mannitol-1-phosphate 5-dehydrogenase | D-Mannitol 1-phosphate + NAD+ ⇌ D-Fructose 6-phosphate + H+ + NADH | cytosol | 1.1.1.17 | SAE_RS07665 | -
sorbitol-6-phosphate dehydrogenase | NAD+ + D-Sorbitol 6-phosphate ⇌ D-Fructose 6-phosphate + H+ + NADH | cytosol | 1.1.1.140 | SAE_RS04050 | -
Phosphomannomutase | D-Mannose 1-phosphate ⇌ D-Mannose 6-phosphate | cytosol | 5.4.2.8 | SAE_RS16805 | -
L-rhamnose isomerase | L-Rhamnose ⇌ L-Rhamnulose | cytosol | 5.3.1.14 | SAE_RS07765 | -
rhamnulokinase | ATP + L-Rhamnulose → ADP + H+ + L-Rhamnulose 1-phosphate | cytosol | 2.7.1.5 | SAE_RS07760 | -
xylose isomerase | D-glucose ⇌ D-Fructose | cytosol | 5.3.1.5 | SAE_RS08355 | -
Hexokinase (D-Fructose:ATP) | ATP + D-Fructose → ADP + D-Fructose 6-phosphate + H+ | cytosol | 2.7.1.1, 2.7.1.4 | - | -